beta-Alanine metabolism in Cutibacterium acnes
Subsystem of 1747.94 (emmamglass/PATHGENN), a genome-scale metabolic model of Cutibacterium acnes. It holds 4 reactions and 4 genes.
The model file names no subsystems; reactions are grouped by the subsystem or pathway that their identifiers have in BiGG, VMH, KEGG or MetaCyc, so a group may be only a fragment of its pathway.
Gene identifiers with a prefix, such as dex:HWD60_13890, appear to be sequence matches in KEGG and can belong to other species.

reaction | equation | compartment | EC | gene rule | PMID
3-Hydroxypropionyl-CoA hydro-lyase | 3-Hydroxypropanoyl-CoA ⇌ Acrylyl-CoA + H2O | cytosol | 4.2.1.116, 4.2.1.17 | dex:HWD60_13890 or pad:TIIST44_02280 | -
3-Oxopropanoate:NAD+ oxidoreductase (decarboxylating, | NAD + CoA + 3-Oxopropanoate ⇌ NADH + CO2 + Acetyl-CoA | cytosol | 1.2.1.18, 1.2.1.27 | pad:TIIST44_07050 | -
3-Oxopropanoate:NADP+ oxidoreductase (decarboxylating, | NADP + CoA + 3-Oxopropanoate ⇌ NADPH + CO2 + Acetyl-CoA | cytosol | 1.2.1.18 | pad:TIIST44_07050 | -
3-aminopropanal:NAD+ oxidoreductase | 3-Aminopropanal + H2O + NAD ⇌ NADH + 2 H+ + beta-Alanine | cytosol | 1.2.1.-, 1.2.1.19, 1.2.1.3 | sld:T261_0279 | -

Genes: dex:HWD60_13890, pad:TIIST44_02280, pad:TIIST44_07050, sld:T261_0279